# Metabolic pathways - Aggregatibacter segnis (part 2 of 5)
KEGG pathway aseg01100
Organism: Aggregatibacter segnis (Prokaryotes > Bacteria > other Gammaproteobacteria > Aggregatibacter)
The steps and any description are KEGG's general ones. This genome's genes are matched to them by orthology.

Pimeloyl-ACP biosynthesis, BioC-BioH pathway, malonyl-ACP => pimeloyl-ACP (module M00572, complete in this genome)
Step 4: 3-Hydroxyglutaryl-[acp] methyl ester <=> Enoylglutaryl-[acp] methyl ester. 3-Hydroxyglutaryl-[acp] methyl ester <=> Enoylglutaryl-[acp] methyl ester + H2O (R10117, EC 4.2.1.59). Catalysed by 3-hydroxyacyl-[acyl-carrier-protein] dehydratase: fabZ.
Step 5: Enoylglutaryl-[acp] methyl ester <=> Glutaryl-[acp] methyl ester. Enoylglutaryl-[acp] methyl ester + NADPH + H+ <=> Glutaryl-[acp] methyl ester + NADP+ (R10118, EC 1.3.1.10). Catalysed by enoyl-[acyl-carrier protein] reductase I: fabI.
Step 6: Glutaryl-[acp] methyl ester <=> 3-Ketopimeloyl-[acp] methyl ester. Glutaryl-[acp] methyl ester + Malonyl-[acyl-carrier protein] <=> 3-Ketopimeloyl-[acp] methyl ester + CO2 + Acyl-carrier protein (R10119, EC 2.3.1.179, 2.3.1.41). Catalysed by 3-oxoacyl-[acyl-carrier-protein] synthase I: fabF_1, fabF_3, fabB; 3-oxoacyl-[acyl-carrier-protein] synthase II: fabF_2.
Step 7: 3-Ketopimeloyl-[acp] methyl ester <=> 3-Hydroxypimeloyl-[acp] methyl ester. 3-Ketopimeloyl-[acp] methyl ester + NADPH + H+ <=> 3-Hydroxypimeloyl-[acp] methyl ester + NADP+ (R10120, EC 1.1.1.100). Catalysed by 3-oxoacyl-[acyl-carrier protein] reductase: fabG_1, fabG_2.
Step 8: 3-Hydroxypimeloyl-[acp] methyl ester <=> Enoylpimeloyl-[acp] methyl ester. 3-Hydroxypimeloyl-[acp] methyl ester <=> Enoylpimeloyl-[acp] methyl ester + H2O (R10121, EC 4.2.1.59). Catalysed by 3-hydroxyacyl-[acyl-carrier-protein] dehydratase: fabZ.
Step 9: Enoylpimeloyl-[acp] methyl ester <=> Pimeloyl-[acyl-carrier protein] methyl ester. Enoylpimeloyl-[acp] methyl ester + NADPH + H+ <=> Pimeloyl-[acyl-carrier protein] methyl ester + NADP+ (R10122, EC 1.3.1.10). Catalysed by enoyl-[acyl-carrier protein] reductase I: fabI.
Step 10: Pimeloyl-[acyl-carrier protein] methyl ester <=> Pimeloyl-[acyl-carrier protein]. Pimeloyl-[acyl-carrier protein] methyl ester + H2O <=> Pimeloyl-[acyl-carrier protein] + Methanol (R09725, EC 3.1.1.85). Catalysed by pimeloyl-[acyl-carrier protein] methyl ester esterase: NCTC10977_00803.

Riboflavin biosynthesis, plants and bacteria, GTP => riboflavin/FMN/FAD (module M00125, complete in this genome)
Step 1: GTP <=> 2,5-Diamino-6-(5-phospho-D-ribosylamino)pyrimidin-4(3H)-one. GTP + 4 H2O <=> Formate + 2,5-Diamino-6-(5-phospho-D-ribosylamino)pyrimidin-4(3H)-one + 2 Orthophosphate (R00425, EC 3.5.4.25). Catalysed by GTP cyclohydrolase II: ribA (NCTC10977_01204).
Step 2: 2,5-Diamino-6-(5-phospho-D-ribosylamino)pyrimidin-4(3H)-one <=> 5-Amino-6-(5'-phosphoribosylamino)uracil. 2,5-Diamino-6-(5-phospho-D-ribosylamino)pyrimidin-4(3H)-one + H2O <=> 5-Amino-6-(5'-phosphoribosylamino)uracil + Ammonia (R03459, EC 3.5.4.26). Catalysed by diaminohydroxyphosphoribosylaminopyrimidine deaminase / 5-amino-6-(5-phosphoribosylamino)uracil reductase: ribD (NCTC10977_01570).
Step 3: 5-Amino-6-(5'-phosphoribosylamino)uracil <=> 5-Amino-6-(5'-phospho-D-ribitylamino)uracil. 5-Amino-6-(5'-phospho-D-ribitylamino)uracil + NADP+ <=> 5-Amino-6-(5'-phosphoribosylamino)uracil + NADPH + H+ (R03458, EC 1.1.1.193). Catalysed by diaminohydroxyphosphoribosylaminopyrimidine deaminase / 5-amino-6-(5-phosphoribosylamino)uracil reductase: ribD.
Step 4: 5-Amino-6-(5'-phospho-D-ribitylamino)uracil <=> 5-Amino-6-(1-D-ribitylamino)uracil. 5-Amino-6-(5'-phospho-D-ribitylamino)uracil + H2O <=> 5-Amino-6-(1-D-ribitylamino)uracil + Orthophosphate (R07280, EC 3.1.3.104). Catalysed by FMN hydrolase / 5-amino-6-(5-phospho-D-ribitylamino)uracil phosphatase: yjjG (NCTC10977_00658).
Step 5: New starting compound: D-Ribulose 5-phosphate <=> L-3,4-Dihydroxybutan-2-one 4-phosphate. D-Ribulose 5-phosphate <=> L-3,4-Dihydroxybutan-2-one 4-phosphate + Formate (R07281, EC 4.1.99.12). Catalysed by 3,4-dihydroxy 2-butanone 4-phosphate synthase: ribB (NCTC10977_00248).
Step 6: 5-Amino-6-(1-D-ribitylamino)uracil + L-3,4-Dihydroxybutan-2-one 4-phosphate <=> 6,7-Dimethyl-8-(D-ribityl)lumazine. 5-Amino-6-(1-D-ribitylamino)uracil + L-3,4-Dihydroxybutan-2-one 4-phosphate <=> 6,7-Dimethyl-8-(D-ribityl)lumazine + 2 H2O + Orthophosphate (R04457, EC 2.5.1.78). Catalysed by 6,7-dimethyl-8-ribityllumazine synthase: ribH (NCTC10977_01541).
Step 7: 6,7-Dimethyl-8-(D-ribityl)lumazine <=> Riboflavin. 2 6,7-Dimethyl-8-(D-ribityl)lumazine <=> Riboflavin + 5-Amino-6-(1-D-ribitylamino)uracil (R00066, EC 2.5.1.9). Catalysed by riboflavin synthase: ribE (NCTC10977_01322).
Step 8: Riboflavin <=> FMN. ATP + Riboflavin <=> ADP + FMN (R00549, EC 2.7.1.26). Catalysed by riboflavin kinase / FMN adenylyltransferase: ribF (NCTC10977_00111).
Step 9: FMN <=> FAD. ATP + FMN <=> Diphosphate + FAD (R00161, EC 2.7.7.2). Catalysed by riboflavin kinase / FMN adenylyltransferase: ribF.

Deoxyribonucleotide biosynthesis, ADP/GDP/CDP/UDP => dATP/dGTP/dCTP/dUTP (module M00053, complete in this genome)
Step 1: ADP <=> dADP. dADP + Thioredoxin disulfide + H2O <=> Thioredoxin + ADP (R02017, EC 1.17.4.1). Catalysed by ribonucleoside-diphosphate reductase alpha chain: nrdA (NCTC10977_01531); ribonucleoside-diphosphate reductase beta chain: nrdB (NCTC10977_01533).
Step 2: dADP <=> dATP. ATP + dADP <=> ADP + dATP (R01137, EC 2.7.4.6). Catalysed by nucleoside-diphosphate kinase: ndk (NCTC10977_01043).
Step 3: New starting compound: GDP <=> dGDP. dGDP + Thioredoxin disulfide + H2O <=> GDP + Thioredoxin (R02019, EC 1.17.4.1). Catalysed by ribonucleoside-diphosphate reductase alpha chain: nrdA; ribonucleoside-diphosphate reductase beta chain: nrdB.
Step 4: dGDP <=> dGTP. ATP + dGDP <=> ADP + dGTP (R01857, EC 2.7.4.6). Catalysed by nucleoside-diphosphate kinase: ndk.
Step 5: New starting compound: CDP <=> dCDP. dCDP + Thioredoxin disulfide + H2O <=> Thioredoxin + CDP (R02024, EC 1.17.4.1). Catalysed by ribonucleoside-diphosphate reductase alpha chain: nrdA; ribonucleoside-diphosphate reductase beta chain: nrdB.
Step 6: dCDP <=> dCTP. ATP + dCDP <=> ADP + dCTP (R02326, EC 2.7.4.6). Catalysed by nucleoside-diphosphate kinase: ndk.
Step 7: New starting compound: UDP <=> dUDP. dUDP + Thioredoxin disulfide + H2O <=> Thioredoxin + UDP (R02018, EC 1.17.4.1). Catalysed by ribonucleoside-diphosphate reductase alpha chain: nrdA; ribonucleoside-diphosphate reductase beta chain: nrdB.
Step 8: dUDP <=> dUTP. ATP + dUDP <=> ADP + dUTP (R02331, EC 2.7.4.6). Catalysed by nucleoside-diphosphate kinase: ndk.

Gluconeogenesis, oxaloacetate => fructose-6P (module M00003, complete in this genome)
Step 1: Oxaloacetate <=> Phosphoenolpyruvate. ATP + Oxaloacetate <=> ADP + Phosphoenolpyruvate + CO2 (R00341, EC 4.1.1.49). Catalysed by phosphoenolpyruvate carboxykinase (ATP): pckA (NCTC10977_00170).
Step 2: Phosphoenolpyruvate <=> 2-Phospho-D-glycerate. 2-Phospho-D-glycerate <=> Phosphoenolpyruvate + H2O (R00658, EC 4.2.1.11). Catalysed by enolase 1/2/3: eno (NCTC10977_00296).
Step 3: 2-Phospho-D-glycerate <=> 3-Phospho-D-glycerate (R01518, EC 5.4.2.11). Catalysed by 2,3-bisphosphoglycerate-dependent phosphoglycerate mutase: gpmA (NCTC10977_00552).
Step 4: 3-Phospho-D-glycerate <=> 3-Phospho-D-glyceroyl phosphate. ATP + 3-Phospho-D-glycerate <=> ADP + 3-Phospho-D-glyceroyl phosphate (R01512, EC 2.7.2.3). Catalysed by phosphoglycerate kinase: pgk (NCTC10977_00696).
Step 5: 3-Phospho-D-glyceroyl phosphate <=> D-Glyceraldehyde 3-phosphate. D-Glyceraldehyde 3-phosphate + Orthophosphate + NAD+ <=> 3-Phospho-D-glyceroyl phosphate + NADH + H+ (R01061, EC 1.2.1.12). Catalysed by glyceraldehyde 3-phosphate dehydrogenase (phosphorylating): gapA (NCTC10977_00950).
Step 6: D-Glyceraldehyde 3-phosphate <=> Glycerone phosphate (R01015, EC 5.3.1.1). Catalysed by triosephosphate isomerase (TIM): tpiA (NCTC10977_00851).
Step 7: Glycerone phosphate + D-Glyceraldehyde 3-phosphate <=> D-Fructose 1,6-bisphosphate. D-Fructose 1,6-bisphosphate <=> Glycerone phosphate + D-Glyceraldehyde 3-phosphate (R01068, EC 4.1.2.13). Catalysed by fructose-bisphosphate aldolase, class II: fbaA (NCTC10977_00695).
Step 8: D-Fructose 1,6-bisphosphate <=> D-Fructose 6-phosphate. D-Fructose 1,6-bisphosphate + H2O <=> D-Fructose 6-phosphate + Orthophosphate (R00762, EC 3.1.3.11). Catalysed by fructose-1,6-bisphosphatase II: glpX (NCTC10977_00451); fructose-1,6-bisphosphatase I: fbp (NCTC10977_01914).

Shikimate pathway, phosphoenolpyruvate + erythrose-4P => chorismate (module M00022, complete in this genome)
Step 1: Phosphoenolpyruvate + D-Erythrose 4-phosphate <=> 2-Dehydro-3-deoxy-D-arabino-heptonate 7-phosphate. Phosphoenolpyruvate + D-Erythrose 4-phosphate + H2O <=> 2-Dehydro-3-deoxy-D-arabino-heptonate 7-phosphate + Orthophosphate (R01826, EC 2.5.1.54). Catalysed by 3-deoxy-7-phosphoheptulonate synthase: aroG (NCTC10977_01545).
Step 2: 2-Dehydro-3-deoxy-D-arabino-heptonate 7-phosphate <=> 3-Dehydroquinate. 2-Dehydro-3-deoxy-D-arabino-heptonate 7-phosphate <=> 3-Dehydroquinate + Orthophosphate (R03083, EC 4.2.3.4). Catalysed by 3-dehydroquinate synthase: aroB (NCTC10977_00708).
Step 3: 3-Dehydroquinate <=> 3-Dehydroshikimate. 3-Dehydroquinate <=> 3-Dehydroshikimate + H2O (R03084, EC 4.2.1.10). Catalysed by 3-dehydroquinate dehydratase II: aroQ (NCTC10977_00854).
Step 4: 3-Dehydroshikimate <=> Shikimate. Shikimate + NADP+ <=> 3-Dehydroshikimate + NADPH + H+ (R02413, EC 1.1.1.25). Catalysed by shikimate dehydrogenase: aroE (NCTC10977_00124), NCTC10977_01763.
Step 5: Shikimate <=> Shikimate 3-phosphate. ATP + Shikimate <=> ADP + Shikimate 3-phosphate (R02412, EC 2.7.1.71). Catalysed by shikimate kinase: aroK (NCTC10977_00709).
Step 6: Shikimate 3-phosphate <=> 5-O-(1-Carboxyvinyl)-3-phosphoshikimate. Phosphoenolpyruvate + Shikimate 3-phosphate <=> Orthophosphate + 5-O-(1-Carboxyvinyl)-3-phosphoshikimate (R03460, EC 2.5.1.19). Catalysed by 3-phosphoshikimate 1-carboxyvinyltransferase: aroA (NCTC10977_01824).
Step 7: 5-O-(1-Carboxyvinyl)-3-phosphoshikimate <=> Chorismate. 5-O-(1-Carboxyvinyl)-3-phosphoshikimate <=> Chorismate + Orthophosphate (R01714, EC 4.2.3.5). Catalysed by chorismate synthase: aroC (NCTC10977_01144).

UDP-MurNAc biosynthesis, Fru-6P => UDP-MurNAc (module M00995, complete in this genome)
Step 1: D-Fructose 6-phosphate <=> D-Glucosamine 6-phosphate. L-Glutamine + D-Fructose 6-phosphate <=> L-Glutamate + D-Glucosamine 6-phosphate (R00768, EC 2.6.1.16). Catalysed by glutamine---fructose-6-phosphate transaminase (isomerizing): glmS (NCTC10977_00320).
Step 2: D-Glucosamine 6-phosphate <=> alpha-D-Glucosamine 1-phosphate. alpha-D-Glucosamine 1-phosphate <=> D-Glucosamine 6-phosphate (R02060, EC 5.4.2.10). Catalysed by phosphoglucosamine mutase: glmM (NCTC10977_01256).
Step 3: alpha-D-Glucosamine 1-phosphate <=> N-Acetyl-alpha-D-glucosamine 1-phosphate. Acetyl-CoA + alpha-D-Glucosamine 1-phosphate <=> CoA + N-Acetyl-alpha-D-glucosamine 1-phosphate (R05332, EC 2.3.1.157). Catalysed by bifunctional UDP-N-acetylglucosamine pyrophosphorylase / glucosamine-1-phosphate N-acetyltransferase: glmU (NCTC10977_00351).
Step 4: N-Acetyl-alpha-D-glucosamine 1-phosphate <=> UDP-N-acetyl-alpha-D-glucosamine. UTP + N-Acetyl-alpha-D-glucosamine 1-phosphate <=> Diphosphate + UDP-N-acetyl-alpha-D-glucosamine (R00416, EC 2.7.7.23). Catalysed by bifunctional UDP-N-acetylglucosamine pyrophosphorylase / glucosamine-1-phosphate N-acetyltransferase: glmU.
Step 5: UDP-N-acetyl-alpha-D-glucosamine <=> UDP-N-acetyl-3-(1-carboxyvinyl)-D-glucosamine. Phosphoenolpyruvate + UDP-N-acetyl-alpha-D-glucosamine <=> UDP-N-acetyl-3-(1-carboxyvinyl)-D-glucosamine + Orthophosphate (R00660, EC 2.5.1.7). Catalysed by UDP-N-acetylglucosamine 1-carboxyvinyltransferase: murA (NCTC10977_00934).
Step 6: UDP-N-acetyl-3-(1-carboxyvinyl)-D-glucosamine <=> UDP-N-acetylmuramate. UDP-N-acetylmuramate + NAD+ <=> UDP-N-acetyl-3-(1-carboxyvinyl)-D-glucosamine + NADH + H+ (R03191, EC 1.3.1.98). Catalysed by UDP-N-acetylmuramate dehydrogenase: murB (NCTC10977_00386). Alternatively: UDP-N-acetylmuramate + NADP+ <=> UDP-N-acetyl-3-(1-carboxyvinyl)-D-glucosamine + NADPH + H+ (R03192, EC 1.3.1.98). Catalysed by UDP-N-acetylmuramate dehydrogenase: murB.

Tryptophan biosynthesis, chorismate => tryptophan (module M00023, complete in this genome)
Step 1: Chorismate <=> Anthranilate. Chorismate + Ammonia <=> Anthranilate + Pyruvate + H2O (R00985, EC 4.1.3.27). Catalysed by anthranilate synthase component I: trpE (NCTC10977_01456); anthranilate synthase component II: trpG_2 (NCTC10977_01457). Alternatively: Chorismate + L-Glutamine <=> Anthranilate + Pyruvate + L-Glutamate (R00986, EC 4.1.3.27). Catalysed by anthranilate synthase component I: trpE; anthranilate synthase component II: trpG_2.
Step 2: Anthranilate <=> N-(5-Phospho-D-ribosyl)anthranilate. N-(5-Phospho-D-ribosyl)anthranilate + Diphosphate <=> Anthranilate + 5-Phospho-alpha-D-ribose 1-diphosphate (R01073, EC 2.4.2.18). Catalysed by anthranilate phosphoribosyltransferase: trpD (NCTC10977_01459).
Step 3: N-(5-Phospho-D-ribosyl)anthranilate <=> 1-(2-Carboxyphenylamino)-1-deoxy-D-ribulose 5-phosphate (R03509, EC 5.3.1.24). Catalysed by indole-3-glycerol phosphate synthase / phosphoribosylanthranilate isomerase: trpC (NCTC10977_01460).
Step 4: 1-(2-Carboxyphenylamino)-1-deoxy-D-ribulose 5-phosphate <=> Indoleglycerol phosphate. 1-(2-Carboxyphenylamino)-1-deoxy-D-ribulose 5-phosphate <=> Indoleglycerol phosphate + CO2 + H2O (R03508, EC 4.1.1.48). Catalysed by indole-3-glycerol phosphate synthase / phosphoribosylanthranilate isomerase: trpC.
Step 5: Indoleglycerol phosphate <=> L-Tryptophan. L-Serine + Indoleglycerol phosphate <=> L-Tryptophan + D-Glyceraldehyde 3-phosphate + H2O (R02722, EC 4.2.1.20). Catalysed by tryptophan synthase alpha chain: trpA (NCTC10977_01474); tryptophan synthase beta chain: trpB (NCTC10977_01473).

Pyrimidine deoxyribonucleotide biosynthesis, UDP => dTTP (module M00938, complete in this genome)
Step 1: UDP <=> dUDP. Reaction R02018 (nrdA, nrdB), as in step 7 of module M00053.
Step 2: dUDP <=> dUTP. Reaction R02331 (ndk), as in step 8 of module M00053.
Step 3: dUTP <=> dUMP. dUTP + H2O <=> dUMP + Diphosphate (R02100, EC 3.6.1.23). Catalysed by dUTP diphosphatase: dut (NCTC10977_00721).
Step 4: dUMP <=> dTMP. dUMP + 5,10-Methylenetetrahydrofolate <=> Dihydrofolate + dTMP (R02101, EC 2.1.1.45). Catalysed by thymidylate synthase: thyA (NCTC10977_00845).
Step 5: dTMP <=> dTDP. ATP + dTMP <=> ADP + dTDP (R02094, EC 2.7.4.9). Catalysed by dTMP kinase: tmk (NCTC10977_00795).
Step 6: dTDP <=> dTTP. ATP + dTDP <=> ADP + dTTP (R02093, EC 2.7.4.6). Catalysed by nucleoside-diphosphate kinase: ndk.

Guanine ribonucleotide biosynthesis, IMP => GDP,GTP (module M00050, complete in this genome)
Step 1: IMP <=> Xanthosine 5'-phosphate. IMP + NAD+ + H2O <=> Xanthosine 5'-phosphate + NADH + H+ (R01130, EC 1.1.1.205). Catalysed by IMP dehydrogenase: guaB (NCTC10977_01636).
Step 2: Xanthosine 5'-phosphate <=> GMP. ATP + Xanthosine 5'-phosphate + Ammonia <=> AMP + Diphosphate + GMP (R01230, EC 6.3.5.2). Catalysed by GMP synthase (glutamine-hydrolysing): guaA (NCTC10977_01640). Alternatively: ATP + Xanthosine 5'-phosphate + L-Glutamine + H2O <=> AMP + Diphosphate + GMP + L-Glutamate (R01231, EC 6.3.5.2). Catalysed by GMP synthase (glutamine-hydrolysing): guaA.
Step 3: GMP <=> GDP. ATP + GMP <=> ADP + GDP (R00332, EC 2.7.4.8). Catalysed by guanylate kinase: gmk (NCTC10977_00951).
Step 4: GDP <=> GTP. ATP + GDP <=> ADP + GTP (R00330, EC 2.7.4.6). Catalysed by nucleoside-diphosphate kinase: ndk.

Pyrimidine ribonucleotide biosynthesis, UMP => UDP/UTP,CDP/CTP (module M00052, complete in this genome)
Step 1: UMP <=> UDP. ATP + UMP <=> ADP + UDP (R00158, EC 2.7.4.22). Catalysed by uridylate kinase: pyrH (NCTC10977_00769).
Step 2: UDP <=> UTP. ATP + UDP <=> ADP + UTP (R00156, EC 2.7.4.6). Catalysed by nucleoside-diphosphate kinase: ndk.
Step 3: UTP <=> CTP. ATP + UTP + Ammonia <=> ADP + Orthophosphate + CTP (R00571, EC 6.3.4.2). Catalysed by CTP synthase: pyrG (NCTC10977_00293). Alternatively: ATP + UTP + L-Glutamine + H2O <=> ADP + Orthophosphate + CTP + L-Glutamate (R00573, EC 6.3.4.2). Catalysed by CTP synthase: pyrG.
Step 4: CTP <=> CDP. ATP + CDP <=> ADP + CTP (R00570, EC 2.7.4.6). Catalysed by nucleoside-diphosphate kinase: ndk.

ADP-LDmanHep biosynthesis, sedoheptulose-7P => ADP-LDmanHep (module M00064, complete in this genome)
Step 1: Sedoheptulose 7-phosphate <=> D-glycero-beta-D-manno-Heptose 7-phosphate (R05645, EC 5.3.1.28). Catalysed by D-sedoheptulose 7-phosphate isomerase: gmhA (NCTC10977_00961).
Step 2: D-glycero-beta-D-manno-Heptose 7-phosphate <=> D-glycero-beta-D-manno-Heptose 1,7-bisphosphate. ATP + D-glycero-beta-D-manno-Heptose 7-phosphate <=> ADP + D-glycero-beta-D-manno-Heptose 1,7-bisphosphate (R05646, EC 2.7.1.167). Catalysed by D-beta-D-heptose 7-phosphate kinase / D-beta-D-heptose 1-phosphate adenosyltransferase: hldE (NCTC10977_01595).
Step 3: D-glycero-beta-D-manno-Heptose 1,7-bisphosphate <=> D-glycero-beta-D-manno-Heptose 1-phosphate. D-glycero-beta-D-manno-Heptose 1,7-bisphosphate + H2O <=> D-glycero-beta-D-manno-Heptose 1-phosphate + Orthophosphate (R05647, EC 3.1.3.82). Catalysed by D-glycero-D-manno-heptose 1,7-bisphosphate phosphatase: gmhB (NCTC10977_00588).
Step 4: D-glycero-beta-D-manno-Heptose 1-phosphate <=> ADP-D-glycero-beta-D-manno-heptose. ATP + D-glycero-beta-D-manno-Heptose 1-phosphate <=> Diphosphate + ADP-D-glycero-beta-D-manno-heptose (R05644, EC 2.7.7.70). Catalysed by D-beta-D-heptose 7-phosphate kinase / D-beta-D-heptose 1-phosphate adenosyltransferase: hldE.
Step 5: ADP-D-glycero-beta-D-manno-heptose <=> ADP-L-glycero-beta-D-manno-heptose (R05176, EC 5.1.3.20). Catalysed by ADP-L-glycero-D-manno-heptose 6-epimerase: hldD (NCTC10977_00375).

Citrate cycle, second carbon oxidation, 2-oxoglutarate => oxaloacetate (module M00011, complete in this genome)
Step 1: 2-Oxoglutarate + Enzyme N6-(lipoyl)lysine => [Dihydrolipoyllysine-residue succinyltransferase] S-succinyldihydrolipoyllysine. 2-Oxoglutarate + Thiamin diphosphate <=> 3-Carboxy-1-hydroxypropyl-ThPP + CO2 (R00621, EC 1.2.4.2). Catalysed by 2-oxoglutarate dehydrogenase E1 component: sucA (NCTC10977_01102). Then: 3-Carboxy-1-hydroxypropyl-ThPP + Enzyme N6-(lipoyl)lysine <=> [Dihydrolipoyllysine-residue succinyltransferase] S-succinyldihydrolipoyllysine + Thiamin diphosphate (R03316, EC 1.2.4.2). Catalysed by 2-oxoglutarate dehydrogenase E1 component: sucA. Alternatively: 2-Oxoglutarate + Enzyme N6-(lipoyl)lysine <=> [Dihydrolipoyllysine-residue succinyltransferase] S-succinyldihydrolipoyllysine + CO2 (R01700, EC 1.2.4.2). Catalysed by 2-oxoglutarate dehydrogenase E1 component: sucA.
Step 2: [Dihydrolipoyllysine-residue succinyltransferase] S-succinyldihydrolipoyllysine => Succinyl-CoA + Enzyme N6-(dihydrolipoyl)lysine. Succinyl-CoA + Enzyme N6-(dihydrolipoyl)lysine <=> CoA + [Dihydrolipoyllysine-residue succinyltransferase] S-succinyldihydrolipoyllysine (R02570, EC 2.3.1.61). Catalysed by 2-oxoglutarate dehydrogenase E2 component (dihydrolipoamide succinyltransferase): sucB (NCTC10977_01103).
Step 3: Enzyme N6-(dihydrolipoyl)lysine <=> Enzyme N6-(lipoyl)lysine. Enzyme N6-(dihydrolipoyl)lysine + NAD+ <=> Enzyme N6-(lipoyl)lysine + NADH + H+ (R07618, EC 1.8.1.4). Catalysed by dihydrolipoyl dehydrogenase: lpdA (NCTC10977_01292).
Step 4: Succinyl-CoA <=> Succinate. ATP + Succinate + CoA <=> ADP + Orthophosphate + Succinyl-CoA (R00405, EC 6.2.1.5). Catalysed by succinyl-CoA synthetase alpha subunit: sucD (NCTC10977_01105); succinyl-CoA synthetase beta subunit: sucC (NCTC10977_01104).
Step 5: Succinate <=> Fumarate. Quinone + Succinate <=> Hydroquinone + Fumarate (R02164, EC 1.3.5.1). Catalysed by succinate dehydrogenase flavoprotein subunit: frdA (NCTC10977_01004); succinate dehydrogenase iron-sulfur subunit: frdB (NCTC10977_01003); succinate dehydrogenase subunit C: frdC (NCTC10977_01002); succinate dehydrogenase subunit D: frdD (NCTC10977_01001).
Step 6: Fumarate <=> (S)-Malate. (S)-Malate <=> Fumarate + H2O (R01082, EC 4.2.1.2). Catalysed by fumarate hydratase, class II: fumC (NCTC10977_01799).
Step 7: (S)-Malate <=> Oxaloacetate. (S)-Malate + NAD+ <=> Oxaloacetate + NADH + H+ (R00342, EC 1.1.1.37). Catalysed by malate dehydrogenase: mdh (NCTC10977_01576).

Coenzyme A biosynthesis, pantothenate => CoA (module M00120, complete in this genome)
Step 1: Pantothenate <=> D-4'-Phosphopantothenate. ATP + Pantothenate <=> ADP + D-4'-Phosphopantothenate (R03018, EC 2.7.1.33). Catalysed by type I pantothenate kinase: coaA (NCTC10977_00397).
Step 2: D-4'-Phosphopantothenate <=> (R)-4'-Phosphopantothenoyl-L-cysteine. CTP + D-4'-Phosphopantothenate + L-Cysteine <=> CMP + Diphosphate + (R)-4'-Phosphopantothenoyl-L-cysteine (R04231, EC 6.3.2.5). Catalysed by phosphopantothenoylcysteine decarboxylase / phosphopantothenate---cysteine ligase: coaBC (NCTC10977_00722).
Step 3: (R)-4'-Phosphopantothenoyl-L-cysteine <=> Pantetheine 4'-phosphate. (R)-4'-Phosphopantothenoyl-L-cysteine <=> Pantetheine 4'-phosphate + CO2 (R03269, EC 4.1.1.36). Catalysed by phosphopantothenoylcysteine decarboxylase / phosphopantothenate---cysteine ligase: coaBC.
Step 4: Pantetheine 4'-phosphate <=> Dephospho-CoA. ATP + Pantetheine 4'-phosphate <=> Diphosphate + Dephospho-CoA (R03035, EC 2.7.7.3). Catalysed by pantetheine-phosphate adenylyltransferase: coaD (NCTC10977_00650).
Step 5: Dephospho-CoA <=> CoA. ATP + Dephospho-CoA <=> ADP + CoA (R00130, EC 2.7.1.24). Catalysed by dephospho-CoA kinase: coaE (NCTC10977_01959).

Biotin biosynthesis, pimeloyl-ACP/CoA => biotin (module M00123, complete in this genome)
Step 1: Pimeloyl-[acyl-carrier protein] <=> 8-Amino-7-oxononanoate. Pimeloyl-[acyl-carrier protein] + L-Alanine <=> 8-Amino-7-oxononanoate + Acyl-carrier protein + CO2 (R10124, EC 2.3.1.47). Catalysed by 8-amino-7-oxononanoate synthase: bioF (NCTC10977_00802).
Step 2: New starting compound: Pimeloyl-CoA <=> 8-Amino-7-oxononanoate. Pimeloyl-CoA + L-Alanine <=> 8-Amino-7-oxononanoate + CoA + CO2 (R03210, EC 2.3.1.47). Catalysed by 8-amino-7-oxononanoate synthase: bioF.
Step 3: 8-Amino-7-oxononanoate <=> 7,8-Diaminononanoate. S-Adenosyl-L-methionine + 8-Amino-7-oxononanoate <=> S-Adenosyl-4-methylthio-2-oxobutanoate + 7,8-Diaminononanoate (R03231, EC 2.6.1.62). Catalysed by adenosylmethionine---8-amino-7-oxononanoate aminotransferase: bioA (NCTC10977_00801).
Step 4: 7,8-Diaminononanoate <=> Dethiobiotin. ATP + 7,8-Diaminononanoate + CO2 <=> ADP + Orthophosphate + Dethiobiotin (R03182, EC 6.3.3.3). Catalysed by dethiobiotin synthetase: bioD (NCTC10977_00805), bioD1 (NCTC10977_01476).
Step 5: Dethiobiotin <=> Biotin. Dethiobiotin + Sulfur donor + 2 S-Adenosyl-L-methionine + 2 e- + 2 H+ <=> Biotin + 2 L-Methionine + 2 5'-Deoxyadenosine (R01078, EC 2.8.1.6). Catalysed by biotin synthase: bioB (NCTC10977_01730).

Adenine ribonucleotide biosynthesis, IMP => ADP,ATP (module M00049, complete in this genome)
Step 1: IMP <=> N6-(1,2-Dicarboxyethyl)-AMP. GTP + IMP + L-Aspartate <=> GDP + Orthophosphate + N6-(1,2-Dicarboxyethyl)-AMP (R01135, EC 6.3.4.4). Catalysed by adenylosuccinate synthase: purA (NCTC10977_01060).
Step 2: N6-(1,2-Dicarboxyethyl)-AMP <=> AMP. N6-(1,2-Dicarboxyethyl)-AMP <=> Fumarate + AMP (R01083, EC 4.3.2.2). Catalysed by adenylosuccinate lyase: purB.
Step 3: AMP <=> ADP. ATP + AMP <=> 2 ADP (R00127, EC 2.7.4.3). Catalysed by adenylate kinase: adk (NCTC10977_01705).
Step 4: ADP <=> ATP. ATP + NDP <=> ADP + Nucleoside triphosphate (R00331, EC 2.7.4.6). Catalysed by nucleoside-diphosphate kinase: ndk.

CMP-KDO biosynthesis, ribulose-5P => CMP-KDO (module M00063, complete in this genome)
Step 1: D-Ribulose 5-phosphate <=> D-Arabinose 5-phosphate. D-Arabinose 5-phosphate <=> D-Ribulose 5-phosphate (R01530, EC 5.3.1.13). Catalysed by arabinose-5-phosphate isomerase: kpsF (NCTC10977_01454).
Step 2: D-Arabinose 5-phosphate <=> 3-Deoxy-D-manno-octulosonate 8-phosphate. 3-Deoxy-D-manno-octulosonate 8-phosphate + Orthophosphate <=> Phosphoenolpyruvate + D-Arabinose 5-phosphate + H2O (R03254, EC 2.5.1.55). Catalysed by 2-dehydro-3-deoxyphosphooctonate aldolase (KDO 8-P synthase): kdsA (NCTC10977_01249).
Step 3: 3-Deoxy-D-manno-octulosonate 8-phosphate <=> 3-Deoxy-D-manno-octulosonate. 3-Deoxy-D-manno-octulosonate 8-phosphate + H2O <=> 3-Deoxy-D-manno-octulosonate + Orthophosphate (R03350, EC 3.1.3.45). Catalysed by 3-deoxy-D-manno-octulosonate 8-phosphate phosphatase (KDO 8-P phosphatase): NCTC10977_01455.
Step 4: 3-Deoxy-D-manno-octulosonate <=> CMP-3-deoxy-D-manno-octulosonate. CTP + 3-Deoxy-D-manno-octulosonate <=> Diphosphate + CMP-3-deoxy-D-manno-octulosonate (R03351, EC 2.7.7.38). Catalysed by 3-deoxy-manno-octulosonate cytidylyltransferase (CMP-KDO synthetase): kdsB (NCTC10977_01302).

Galactose degradation, Leloir pathway, galactose => alpha-D-glucose-1P (module M00632, complete in this genome)
Step 1: D-Galactose <=> alpha-D-Galactose (R10619, EC 5.1.3.3). Catalysed by aldose 1-epimerase: galM (NCTC10977_01038).
Step 2: alpha-D-Galactose <=> alpha-D-Galactose 1-phosphate. ATP + alpha-D-Galactose <=> ADP + alpha-D-Galactose 1-phosphate (R01092, EC 2.7.1.6). Catalysed by galactokinase: galK (NCTC10977_01037).
Step 3: alpha-D-Galactose 1-phosphate + UDP-glucose <=> UDP-alpha-D-galactose + D-Glucose 1-phosphate. UDP-glucose + alpha-D-Galactose 1-phosphate <=> D-Glucose 1-phosphate + UDP-alpha-D-galactose (R00955, EC 2.7.7.12). Catalysed by UDPglucose--hexose-1-phosphate uridylyltransferase: galT (NCTC10977_01036).
Step 4: UDP-alpha-D-galactose <=> UDP-glucose. UDP-glucose <=> UDP-alpha-D-galactose (R00291, EC 5.1.3.2). Catalysed by UDP-glucose 4-epimerase: galE (NCTC10977_01702).

Leucine biosynthesis, 2-oxoisovalerate => 2-oxoisocaproate (module M00432, complete in this genome)
Step 1: 3-Methyl-2-oxobutanoic acid + Acetyl-CoA <=> alpha-Isopropylmalate. alpha-Isopropylmalate + CoA <=> Acetyl-CoA + 3-Methyl-2-oxobutanoic acid + H2O (R01213, EC 2.3.3.13). Catalysed by 2-isopropylmalate synthase: leuA (NCTC10977_00766).
Step 2: alpha-Isopropylmalate => (2R,3S)-3-Isopropylmalate. alpha-Isopropylmalate <=> 2-Isopropylmaleate + H2O (R03968, EC 4.2.1.33). Catalysed by 3-isopropylmalate/(R)-2-methylmalate dehydratase large subunit: leuC (NCTC10977_00764); 3-isopropylmalate/(R)-2-methylmalate dehydratase small subunit: leuD1 (NCTC10977_00763). Then: (2R,3S)-3-Isopropylmalate <=> 2-Isopropylmaleate + H2O (R04001, EC 4.2.1.33). Catalysed by 3-isopropylmalate/(R)-2-methylmalate dehydratase large subunit: leuC; 3-isopropylmalate/(R)-2-methylmalate dehydratase small subunit: leuD1.
Step 3: (2R,3S)-3-Isopropylmalate <=> 4-Methyl-2-oxopentanoate. (2R,3S)-3-Isopropylmalate + NAD+ <=> (2S)-2-Isopropyl-3-oxosuccinate + NADH + H+ (R04426, EC 1.1.1.85). Catalysed by 3-isopropylmalate dehydrogenase: leuB (NCTC10977_00765). Then: 4-Methyl-2-oxopentanoate + CO2 <=> (2S)-2-Isopropyl-3-oxosuccinate (R01652). Non-enzymatic.

Fatty acid biosynthesis, initiation (module M00082, complete in this genome)
Step 1: Acetyl-CoA <=> Malonyl-CoA. ATP + Acetyl-CoA + HCO3- <=> ADP + Orthophosphate + Malonyl-CoA (R00742, EC 6.4.1.2). Catalysed by acetyl-CoA carboxylase, biotin carboxylase subunit: accC (NCTC10977_00856); acetyl-CoA carboxylase carboxyl transferase subunit alpha: accA (NCTC10977_01698); acetyl-CoA carboxylase carboxyl transferase subunit beta: accD (NCTC10977_01364); acetyl-CoA carboxylase biotin carboxyl carrier protein: accB (NCTC10977_00855).
Step 2: Malonyl-CoA <=> Malonyl-[acyl-carrier protein]. Malonyl-CoA + Acyl-carrier protein <=> CoA + Malonyl-[acyl-carrier protein] (R01626, EC 2.3.1.39). Catalysed by [acyl-carrier-protein] S-malonyltransferase: fabD (NCTC10977_00810).
Step 3: From the substrate of step 1: Acetyl-CoA <=> Acetyl-[acyl-carrier protein]. Reaction R01624. No gene is listed for this step.
Step 4: Acetyl-[acyl-carrier protein] + Malonyl-[acyl-carrier protein] <=> Acetoacetyl-[acp]. Reaction R04355 (fabF_1, fabF_3, fabB, fabF_2), as in step 1 of module M00083.
* Alternative to steps 3-4: Acetyl-CoA + Malonyl-[acyl-carrier protein] <=> Acetoacetyl-[acp]. Acetyl-CoA + Malonyl-[acyl-carrier protein] <=> Acetoacetyl-[acp] + CoA + CO2 (R10707, EC 2.3.1.180). Catalysed by 3-oxoacyl-[acyl-carrier-protein] synthase III: fabH_1 (NCTC10977_00684), fabH_2 (NCTC10977_00809).

Glycogen biosynthesis, glucose-1P => glycogen/starch (module M00854, complete in this genome)
Step 1: D-Glucose 1-phosphate <=> UDP-glucose. UTP + D-Glucose 1-phosphate <=> Diphosphate + UDP-glucose (R00289, EC 2.7.7.9). Catalysed by UTP--glucose-1-phosphate uridylyltransferase: galU (NCTC10977_00301).
Step 2: UDP-glucose <=> Amylose. Reaction R00292. No gene is listed for this step.
Step 3: From the substrate of step 1: D-Glucose 1-phosphate <=> ADP-glucose. ATP + D-Glucose 1-phosphate <=> Diphosphate + ADP-glucose (R00948, EC 2.7.7.27). Catalysed by glucose-1-phosphate adenylyltransferase: glgC (NCTC10977_01408).
Step 4: ADP-glucose <=> Amylose. ADP-glucose + Amylose <=> ADP + Amylose (R02421, EC 2.4.1.21). Catalysed by starch synthase: glgA (NCTC10977_01409).
Step 5: Amylose <=> Starch (R02110, EC 2.4.1.18). Catalysed by 1,4-alpha-glucan branching enzyme: glgB (NCTC10977_01406).

Lipoic acid biosynthesis, plants and bacteria, octanoyl-ACP => dihydrolipoyl-E2/H (module M00881, complete in this genome)
Step 1: Octanoyl-[acp] <=> [Lipoyl-carrier protein E2]-N6-octanoyl-L-lysine. Octanoyl-[acp] + Lipoyl-carrier protein E2 <=> [Lipoyl-carrier protein E2]-N6-octanoyl-L-lysine + Acyl-carrier protein (R12427, EC 2.3.1.181). Catalysed by lipoyl(octanoyl) transferase: lipB (NCTC10977_00823).
Step 2: [Lipoyl-carrier protein E2]-N6-octanoyl-L-lysine <=> Enzyme N6-(dihydrolipoyl)lysine. [Lipoyl-carrier protein E2]-N6-octanoyl-L-lysine + [Fe-S] cluster scaffold protein carrying a [4Fe-4S]2+ cluster + 2 S-Adenosyl-L-methionine + 2 Reduced [2Fe-2S] ferredoxin + 8 H+ <=> Enzyme N6-(dihydrolipoyl)lysine + [Fe-S] cluster scaffold protein + 2 Hydrogen sulfide + 4 Fe2+ + 2 L-Methionine + 2 5'-Deoxyadenosine + 2 Oxidized [2Fe-2S] ferredoxin (R12423, EC 2.8.1.8). Catalysed by lipoyl synthase: lipA (NCTC10977_00824).
Step 3: From the substrate of step 1: Octanoyl-[acp] <=> [Glycine cleavage system H]-N6-octanoyl-L-lysine. Octanoyl-[acp] + Glycine cleavage system H <=> [Glycine cleavage system H]-N6-octanoyl-L-lysine + Acyl-carrier protein (R12428, EC 2.3.1.181). Catalysed by lipoyl(octanoyl) transferase: lipB.
Step 4: [Glycine cleavage system H]-N6-octanoyl-L-lysine <=> Dihydrolipoylprotein. [Glycine cleavage system H]-N6-octanoyl-L-lysine + [Fe-S] cluster scaffold protein carrying a [4Fe-4S]2+ cluster + 2 S-Adenosyl-L-methionine + 2 Reduced [2Fe-2S] ferredoxin + 8 H+ <=> Dihydrolipoylprotein + [Fe-S] cluster scaffold protein + 2 Hydrogen sulfide + 4 Fe2+ + 2 L-Methionine + 2 5'-Deoxyadenosine + 2 Oxidized [2Fe-2S] ferredoxin (R12424, EC 2.8.1.8). Catalysed by lipoyl synthase: lipA.

Serine biosynthesis, glycerate-3P => serine (module M00020, complete in this genome)
Step 1: 3-Phospho-D-glycerate <=> 3-Phosphonooxypyruvate. 3-Phospho-D-glycerate + NAD+ <=> 3-Phosphonooxypyruvate + NADH + H+ (R01513, EC 1.1.1.95). Catalysed by D-3-phosphoglycerate dehydrogenase / 2-oxoglutarate reductase: serA (NCTC10977_00085).
Step 2: 3-Phosphonooxypyruvate <=> O-Phospho-L-serine. O-Phospho-L-serine + 2-Oxoglutarate <=> 3-Phosphonooxypyruvate + L-Glutamate (R04173, EC 2.6.1.52). Catalysed by phosphoserine aminotransferase: serC (NCTC10977_01822).
Step 3: O-Phospho-L-serine <=> L-Serine. O-Phospho-L-serine + H2O <=> L-Serine + Orthophosphate (R00582, EC 3.1.3.3). Catalysed by phosphoserine phosphatase: serB (NCTC10977_00115).

Proline biosynthesis, glutamate => proline (module M00015, complete in this genome)
Step 1: L-Glutamate <=> L-Glutamyl 5-phosphate. ATP + L-Glutamate <=> ADP + L-Glutamyl 5-phosphate (R00239, EC 2.7.2.11). Catalysed by glutamate 5-kinase: proB (NCTC10977_00787).
Step 2: L-Glutamyl 5-phosphate <=> L-Glutamate 5-semialdehyde. L-Glutamate 5-semialdehyde + Orthophosphate + NADP+ <=> L-Glutamyl 5-phosphate + NADPH + H+ (R03313, EC 1.2.1.41). Catalysed by glutamate-5-semialdehyde dehydrogenase: proA (NCTC10977_01917).
Step 3: L-Glutamate 5-semialdehyde <=> (S)-1-Pyrroline-5-carboxylate. L-Glutamate 5-semialdehyde <=> (S)-1-Pyrroline-5-carboxylate + H2O (R03314). Non-enzymatic.
Step 4: (S)-1-Pyrroline-5-carboxylate <=> L-Proline. L-Proline + NADP+ <=> (S)-1-Pyrroline-5-carboxylate + NADPH + H+ (R01251, EC 1.5.1.2). Catalysed by pyrroline-5-carboxylate reductase: proC (NCTC10977_00907).

Phosphatidylethanolamine (PE) biosynthesis, PA => PS => PE (module M00093, complete in this genome)
Step 1: Phosphatidate <=> CDP-diacylglycerol. CTP + Phosphatidate <=> Diphosphate + CDP-diacylglycerol (R01799, EC 2.7.7.41). Catalysed by phosphatidate cytidylyltransferase: cdsA_1 (NCTC10977_00773), cdsA_2 (NCTC10977_00785).
Step 2: CDP-diacylglycerol <=> Phosphatidylserine. CDP-diacylglycerol + L-Serine <=> CMP + Phosphatidylserine (R01800, EC 2.7.8.8). Catalysed by CDP-diacylglycerol---serine O-phosphatidyltransferase: pssA (NCTC10977_00700).
